Fatty acid ester pathway in Saccharomyces cerevisiae S288C
Subsystem of Model Exported from COBRA Toolbox (hongzhonglu/yeast_GEM_multi_omics_analysis), a genome-scale metabolic model of Saccharomyces cerevisiae S288C. It holds 21 reactions and 22 genes.

1. alcohol acyltransferase (hexanoyl-CoA) (r_4629)
   ethanol + hexanoyl-CoA <=> CoA + ethyl hexanoate  (cytoplasm)
   Genes: EHT1 or EEB1
   Note: added for FA ester pathways (PR #190)

2. alcohol acyltransferase (octanoyl-CoA) (r_4630)
   ethanol + octanoyl-CoA <=> CoA + ethyl octanoate  (cytoplasm)
   Genes: EHT1 or EEB1
   Note: added for FA ester pathways (PR #190)

3. alcohol acyltransferase (butyryl-CoA) (r_4631)
   ethanol + butanoyl-CoA <=> CoA + ethyl butanoate  (cytoplasm)
   Genes: EHT1 or EEB1
   Note: added for FA ester pathways (PR #190)

4. alcohol acyltransferase (decanoyl-CoA) (r_4633)
   ethanol + decanoyl-CoA <=> CoA + ethyl decanoate  (cytoplasm)
   Genes: EHT1 or EEB1
   Note: added for FA ester pathways (PR #190)

5. pyruvate decarboxylase (aldedyde-forming) (r_4651)
   2-oxobutanoate + H+ => CO2 + propanal  (cytoplasm)
   Genes: PDC6 or PDC1 or PDC5
   Note: added for FA ester pathways (PR #190)

6. aldehyde dehydrogenase (1-propanol, NAD) (r_4652)
   H+ + NADH + propanal => NAD + propanol  (cytoplasm)
   Genes: ADH5 or SFA1 or ADH1
   Note: added for FA ester pathways (PR #190)

7. aldehyde dehydrogenase (1-propanol, NADP) (r_4654)
   H+ + NADPH + propanal => NADP(+) + propanol  (cytoplasm)
   Genes: ADH7 or YPR1 or ADH6
   Note: added for FA ester pathways (PR #190)

8. aldehyde dehydrogenase (r_4678)
   H2O + NAD + propanal <=> H+ + NADH + propionate  (cytoplasm)
   Genes: ALD2 or ALD3 or ALD4
   Note: added for FA ester pathways (PR #190)

9. aldehyde dehydrogenase (1-propanol, NAD) (r_4653)
   H+ + NADH + propanal => NAD + propanol  (cytoplasm)
   Genes: ADH4 or ADH3
   Note: added for FA ester pathways (PR #190)

10. 2-oxo acid decarboxylase (r_4660)
   4-methylthio-2-oxobutanoate + H+ <=> CO2 + methional  (cytoplasm)
   Genes: ARO9
   Note: added for FA ester pathways (PR #190)

11. aldehyde dehydrogenase (methionol, NAD) (r_4661)
   H+ + NADH + methional => NAD + methionol  (cytoplasm)
   Genes: ADH5 or SFA1 or ADH1
   Note: added for FA ester pathways (PR #190)

12. aldehyde dehydrogenase (methionol, NADP) (r_4663)
   H+ + NADPH + methional => NADP(+) + methionol  (cytoplasm)
   Genes: ADH7 or YPR1 or ADH6
   Note: added for FA ester pathways (PR #190)

13. aldehyde dehydrogenase (methionol, NAD) (r_4662)
   H+ + NADH + methional => NAD + methionol  (cytoplasm)
   Genes: ADH4 or ADH3
   Note: added for FA ester pathways (PR #190)

14. pyruvate decarboxylase (hydroxy-phenyl) (r_4669)
   3-(4-hydroxyphenyl)pyruvate + H+ => CO2 + (4-hydroxyphenyl)acetaldehyde  (cytoplasm)
   Genes: PDC6 or PDC1 or PDC5
   Note: added for FA ester pathways (PR #190)

15. aldehyde dehydrogenase (tyrosol, NAD) (r_4670)
   H+ + NADH + (4-hydroxyphenyl)acetaldehyde => NAD + tyrosol  (cytoplasm)
   Genes: ADH5 or SFA1 or ADH1
   Note: added for FA ester pathways (PR #190)

16. aldehyde dehydrogenase (tyrosol, NADP) (r_4672)
   H+ + NADPH + (4-hydroxyphenyl)acetaldehyde => NADP(+) + tyrosol  (cytoplasm)
   Genes: ADH7 or YPR1 or ADH6
   Note: added for FA ester pathways (PR #190)

17. aldehyde dehydrogenase (tyrosol, NAD) (r_4671)
   H+ + NADH + (4-hydroxyphenyl)acetaldehyde => NAD + tyrosol  (cytoplasm)
   Genes: ADH4 or ADH3
   Note: added for FA ester pathways (PR #190)

18. short-chain-fatty-acid-CoA ligase (propionate) (r_4679)
   ATP + CoA + propionate <=> AMP + diphosphate + propionyl-CoA  (cytoplasm)
   Genes: FAA1 or FAA2 or FAA3 or FAA4
   Note: added for FA ester pathways (PR #190)

19. alcohol acyltransferase (propionyl-CoA) (r_4680)
   ethanol + propionyl-CoA <=> CoA + ethyl propionate  (cytoplasm)
   Genes: EHT1 or EEB1
   Note: added for FA ester pathways (PR #190)

20. isobutyraldehyde dehydrogenase, c (r_4718)
   H2O + isobutyraldehyde + NAD <=> 2 H+ + NADH + isobutyrate  (cytoplasm)
   Genes: ALD4 or ALD6
   Note: Volatile esters and polyphosphate curation (PR #337)

21. 2-methylbutanal dehydrogenase, c (r_4719)
   2-methylbutanal + H2O + NAD <=> 2 H+ + NADH + 2-methylbutyrate  (cytoplasm)
   Genes: ALD4 or ALD6
   Note: Volatile esters and polyphosphate curation (PR #337)